Model Exported from COBRA Toolbox (emilpaulitz/PCM): MetaCyc:L-methionine biosynthesis II
Organism: an organism or community that the file does not name
4 reactions and 2 genes.

- Adenosine 5-triphosphate + Homoserine + 0.216762 prot_G00608 → Adenosine 5-diphosphate + H+, proton + O-Phosphohomoserine in the chloroplast. H-Ser kinase (EC 2.7.1.39), encoded by ATws_4_2G17400.
- 5-Methyltetrahydropteroyltri-L-glutamate + Homocysteine + 35.1296 prot_G01360 → L-Methionine + Tetrahydropteroyltri-L-glutamate in the chloroplast. 5-Methyltetrahydropteroyltri-L-glutamate:L-homocysteine S-methyltransferase (EC 2.1.1.14), encoded by ATws_4_5G28360.
- Dehydroalanine + 0.447296 prot_standard → 2-Iminopropanoate in the chloroplast. R11100 (EC 4.1.99.1, 4.1.99.2, 4.3.1.17, 4.3.3.8), no gene assigned. Evidence and GPR from Uniprot or BRENDA
- H2O, water + 2-Iminopropanoate + 0.447296 prot_standard → Pyruvate + Ammonia in the chloroplast. 2-iminopropanoate aminohydrolase (EC 3.5.99.10, 4.1.99.1, 4.1.99.2, 4.3.1.17), no gene assigned. Evidence and GPR from Uniprot or BRENDA